793_or_mb1_mdr_rdr_dp_mb2_lib_bz_fix (JorgeAEP/JorgeEspejel_MasterThesis): Alginate biosynthesis
Organism: an organism or community that the file does not name
31 reactions and 11 genes.
The model file names no subsystems; reactions are grouped by the subsystem or pathway that their identifiers have in BiGG, VMH, KEGG or MetaCyc, so a group may be only a fragment of its pathway.

reaction | equation | compartment | EC | gene rule | PMID
GDPMANNDH: GDP mannose 6 dehydrogenase | GDP-D-mannose + H2O + 2 NAD+ => GDP D mannuronate + 3 H+ + 2 NADH | cytosol | - | COIDJP_00033 | -
PALGSKT: Prealginate biosynthesis from KT2440 | 5 GDP D mannuronate [cytosol] + H2O [cytosol] => 5 GDP [cytosol] + 5 H+ [periplasm] + Prealginate KT2440 beta 1 4 linked copolymers of beta D mannuronic acid 5 units [periplasm] | several | - | COIDJP_00027 and COIDJP_00030 and COIDJP_00031 and COIDJP_00032 | -
ALGAC1: O Acetylation of Alginate  2 units   acetyl coa dependent | Acetyl-CoA [cytosol] + Prealginate KT2440 beta 1 4 linked copolymers of beta D mannuronic acid 5 units [periplasm] => CoA [cytosol] + Polymer 5 units of D mannuronate 1units acetylated [periplasm] | several | - | COIDJP_00023 and COIDJP_00024 and COIDJP_00025 | -
ALGE9: Alginate C5 mannuronate epimerase | Polymer 5 units of D mannuronate 1units acetylated <=> Alginate 1 units of acetylated D mannuronate and 4 units ofL guluronate | periplasm | - | COIDJP_00028 | -
ALGSex10: Alginate secretion  AlgE dependent | Alginate 1 units of acetylated D mannuronate and 4 units ofL guluronate [periplasm] => Alginate 1 units of acetylated D mannuronate and 4 units ofL guluronate [extracellular space] | several | - | COIDJP_00029 | -
ALGAC2: O Acetylation of Alginate  2 units   acetyl coa dependent | 2 Acetyl-CoA [cytosol] + Prealginate KT2440 beta 1 4 linked copolymers of beta D mannuronic acid 5 units [periplasm] => 2 CoA [cytosol] + Polymer 5 units of D mannuronate 2 units acetylated [periplasm] | several | - | COIDJP_00024 and COIDJP_00025 | -
ALGE8: Alginate C5 mannuronate epimerase | Polymer 5 units of D mannuronate 2 units acetylated <=> Alginate 2 units of acetylated D mannuronate and 3 units ofL guluronate | periplasm | - | COIDJP_00028 | -
ALGSex9: Alginate secretion  AlgE dependent | Alginate 2 units of acetylated D mannuronate and 3 units ofL guluronate [periplasm] => Alginate 2 units of acetylated D mannuronate and 3 units ofL guluronate [extracellular space] | several | - | COIDJP_00029 | -
ALGAC3: O Acetylation of Alginate  3 units   acetyl coa dependent | 3 Acetyl-CoA [cytosol] + Prealginate KT2440 beta 1 4 linked copolymers of beta D mannuronic acid 5 units [periplasm] => 3 CoA [cytosol] + Polymer 5 units of D mannuronate 3 units acetylated [periplasm] | several | - | COIDJP_00023 and COIDJP_00024 and COIDJP_00025 | -
ALGE7: Alginate C5 mannuronate epimerase | Polymer 5 units of D mannuronate 3 units acetylated <=> Alginate 3 units of acetylated D mannuronate and 2 units ofL guluronate | periplasm | - | COIDJP_00028 | -
ALGSex8: Alginate secretion  AlgE dependent | Alginate 3 units of acetylated D mannuronate and 2 units ofL guluronate [periplasm] => Alginate 3 units of acetylated D mannuronate and 2 units ofL guluronate [extracellular space] | several | - | COIDJP_00029 | -
ALGAC4: O Acetylation of Alginate  4 units   acetyl coa dependent | 4 Acetyl-CoA [cytosol] + Prealginate KT2440 beta 1 4 linked copolymers of beta D mannuronic acid 5 units [periplasm] => 4 CoA [cytosol] + Polymer 5 units of D mannuronate 4 units acetylated [periplasm] | several | - | COIDJP_00023 and COIDJP_00024 and COIDJP_00025 | -
ALGE6: Alginate C5 mannuronate epimerase | Polymer 5 units of D mannuronate 4 units acetylated <=> Alginate 4 units of acetylated D mannuronate and one unit ofL guluronate | periplasm | - | COIDJP_00028 | -
ALGSex7: Alginate secretion  AlgE dependent | Alginate 4 units of acetylated D mannuronate and one unit ofL guluronate [periplasm] => Alginate 4 units of acetylated D mannuronate and one unit ofL guluronate [extracellular space] | several | - | COIDJP_00029 | -
ALGAC5: O Acetylation of Alginate  5 units   acetyl coa dependent | 5 Acetyl-CoA [cytosol] + Prealginate KT2440 beta 1 4 linked copolymers of beta D mannuronic acid 5 units [periplasm] => Alginate 5 units of D mannuronate completelly acetylated [periplasm] + 5 CoA [cytosol] | several | - | COIDJP_00023 and COIDJP_00024 and COIDJP_00025 | -
ALGSex6: Alginate secretion  AlgE dependent | Alginate 5 units of D mannuronate completelly acetylated [periplasm] => Alginate 5 units of D mannuronate completelly acetylated [extracellular space] | several | - | COIDJP_00029 | -
ALGE1: Alginate C5 mannuronate epimerase | Prealginate KT2440 beta 1 4 linked copolymers of beta D mannuronic acid 5 units <=> Beta 1 4 glycosidic 4 beta D mannuronic 1L guluronic acid | periplasm | - | COIDJP_00028 | -
ALGSex1: Alginate secretion  AlgE dependent | Beta 1 4 glycosidic 4 beta D mannuronic 1L guluronic acid [periplasm] => Beta 1 4 glycosidic 4 beta D mannuronic 1L guluronic acid [extracellular space] | several | - | COIDJP_00029 | -
ALGE2: Alginate C5 mannuronate epimerase | Prealginate KT2440 beta 1 4 linked copolymers of beta D mannuronic acid 5 units <=> Beta 1 4 glycosidic 3 beta D mannuronic 2L guluronic acid | periplasm | - | COIDJP_00028 | -
ALGSex2: Alginate secretion  AlgE dependent | Beta 1 4 glycosidic 3 beta D mannuronic 2L guluronic acid [periplasm] => Beta 1 4 glycosidic 3 beta D mannuronic 2L guluronic acid [extracellular space] | several | - | COIDJP_00029 | -
ALGE3: Alginate C5 mannuronate epimerase | Prealginate KT2440 beta 1 4 linked copolymers of beta D mannuronic acid 5 units <=> Beta 1 4 glycosidic 2 beta D mannuronic 3L guluronic acid | periplasm | - | COIDJP_00028 | -
ALGSex3: Alginate secretion  AlgE dependent | Beta 1 4 glycosidic 2 beta D mannuronic 3L guluronic acid [periplasm] => Beta 1 4 glycosidic 2 beta D mannuronic 3L guluronic acid [extracellular space] | several | - | COIDJP_00029 | -
ALGE4: Alginate C5 mannuronate epimerase | Prealginate KT2440 beta 1 4 linked copolymers of beta D mannuronic acid 5 units <=> Beta 1 4 glycosidic 1 beta D mannuronic 4L guluronic acid | periplasm | - | COIDJP_00028 | -
ALGSex4: Alginate secretion  AlgE dependent | Beta 1 4 glycosidic 1 beta D mannuronic 4L guluronic acid [periplasm] => Beta 1 4 glycosidic 1 beta D mannuronic 4L guluronic acid [extracellular space] | several | - | COIDJP_00029 | -
ALGE5: Alginate C5 mannuronate epimerase | Prealginate KT2440 beta 1 4 linked copolymers of beta D mannuronic acid 5 units <=> Prealginate KT2440 beta 1 4 linked copolymers of bL guluronic acid 5 units | periplasm | - | COIDJP_00028 | -
ALGSex5: Alginate secretion  AlgE dependent | Prealginate KT2440 beta 1 4 linked copolymers of bL guluronic acid 5 units [periplasm] => Prealginate KT2440 beta 1 4 linked copolymers of bL guluronic acid 5 units [extracellular space] | several | - | COIDJP_00029 | -
ALGL: Alginate lyase | 4 H2O + Prealginate KT2440 beta 1 4 linked copolymers of beta D mannuronic acid 5 units => 5 D Mannuronate | periplasm | - | COIDJP_00026 | -
ALGSex11: Alginate secretion  AlgE dependent | D Mannuronate [periplasm] => D Mannuronate [extracellular space] | several | - | COIDJP_00029 | -
ALGL2: Alginate lyase | H2O + Prealginate KT2440 beta 1 4 linked copolymers of beta D mannuronic acid 5 units => Dimmer of D mannuronate + Trimmer of D mannuronate | periplasm | - | COIDJP_00026 | -
ALGSex12: Alginate secretion  AlgE dependent | Dimmer of D mannuronate [periplasm] => Dimmer of D mannuronate [extracellular space] | several | - | COIDJP_00029 | -
ALGSex13: Alginate secretion  AlgE dependent | Trimmer of D mannuronate [periplasm] => Trimmer of D mannuronate [extracellular space] | several | - | COIDJP_00029 | -